Starch and sucrose metabolism - Achromobacter sp. 77
KEGG pathway acho00500
Organism: Achromobacter sp. 77 (Prokaryotes > Bacteria > Betaproteobacteria > Achromobacter)
The steps and any description are KEGG's general ones. This genome's genes are matched to them by orthology.
Only part of this genome's gene assignments is listed here.
Class: Metabolism > Carbohydrate metabolism

## Trehalose biosynthesis, D-glucose-1P => trehalose (module M00565, partly present)
Step 1: D-Glucose 1-phosphate => ADP-glucose. Reaction R00948.
Step 2: ADP-glucose => Amylose. ADP-glucose + Amylose <=> ADP + Amylose (R02421, EC 2.4.1.21). Catalysed by starch synthase: glgA (H4P35_13025).
Step 3: Amylose <=> Starch (R02110, EC 2.4.1.18). Catalysed by 1,4-alpha-glucan branching enzyme: glgB (H4P35_13010).
Step 4: Starch => Maltodextrin. Starch + n H2O <=> (n+1) Maltodextrin (R11261, EC 3.2.1.68). Catalysed by isoamylase: glgX (H4P35_13005).
Step 5: Maltodextrin <=> 1-alpha-D-[(1->4)-alpha-D-Glucosyl](n-1)-alpha-D-glucopyranoside (R01824, EC 5.4.99.15). Catalysed by (1->4)-alpha-D-glucan 1-alpha-D-glucosylmutase: treY (H4P35_12990).
Step 6: 1-alpha-D-[(1->4)-alpha-D-Glucosyl](n-1)-alpha-D-glucopyranoside => alpha,alpha-Trehalose. 1-alpha-D-[(1->4)-alpha-D-Glucosyl](n-1)-alpha-D-glucopyranoside + H2O <=> alpha,alpha-Trehalose + Maltodextrin (R11256, EC 3.2.1.141). Catalysed by maltooligosyltrehalose trehalohydrolase: treZ (H4P35_13000).

## Further reactions
D-Glucose 1-phosphate => UDP-glucose. UTP + D-Glucose 1-phosphate <=> Diphosphate + UDP-glucose (R00289, EC 2.7.7.9). Catalysed by UTP--glucose-1-phosphate uridylyltransferase: galU (H4P35_04500), galU (H4P35_18085).
Starch => D-Glucose 1-phosphate. Starch + Orthophosphate <=> Amylose + D-Glucose 1-phosphate (R02111, EC 2.4.1.1). Catalysed by 4-alpha-glucanotransferase: malQ (H4P35_12995).
D-Glucose 1-phosphate <=> D-Glucose 6-phosphate (R08639, EC 5.4.2.2). Catalysed by phosphomannomutase / phosphoglucomutase: H4P35_17320, H4P35_22950.
D-Glucose 1-phosphate => CDP-glucose. CTP + D-Glucose 1-phosphate <=> Diphosphate + CDP-glucose (R00956, EC 2.7.7.33). Catalysed by glucose-1-phosphate cytidylyltransferase: rfbF (H4P35_10625).
D-Glucose 6-phosphate <=> D-Fructose 6-phosphate (R00771, EC 5.3.1.9). Catalysed by glucose-6-phosphate isomerase: pgi (H4P35_17315), pgi (H4P35_22955).
alpha-Maltose 1-phosphate => Amylose. alpha-Maltose 1-phosphate + Amylose(n) <=> Orthophosphate + Amylose(n+2) (R09994, EC 2.4.99.16). Catalysed by starch synthase (maltosyl-transferring): H4P35_13020.
Starch <=> Dextrin + Maltose (R02112, EC 3.2.1.1). Catalysed by maltose alpha-D-glucosyltransferase / alpha-amylase: treS (H4P35_13015).
Maltose <=> alpha,alpha-Trehalose (R01557, EC 5.4.99.16). Catalysed by maltose alpha-D-glucosyltransferase / alpha-amylase: treS.
Maltose => D-Glucose + Amylose. Amylose + n D-Glucose <=> n Maltose (R05196, EC 2.4.1.25). Catalysed by 4-alpha-glucanotransferase: malQ.
Maltodextrin => Maltose. Maltodextrin + H2O <=> Maltose (R11262, EC 3.2.1.1). Catalysed by maltose alpha-D-glucosyltransferase / alpha-amylase: treS.
